One subsystem of Path2Models BMID000000142764, a genome-scale metabolic model of Chlamydia trachomatis serovar E (strain E/11023): 13 reactions and 20 genes.
The model assigns no subsystems; reactions are grouped by the KEGG pathway of their KEGG reaction, so a group may be only a fragment of its pathway. Arrows are two-way because the pipeline did not curate directions.

- 2 H(+) + heme b <-> Fe(2+) + Protoporphyrin in the intracellular. protoheme ferro-lyase (protoporphyrin-forming) (EC 4.99.1.1), encoded by E11023_02560 or MetaCyc_GJU4_515_MONOMER.
- 3 hydrogen peroxide + Protoporphyrin <-> protoporphyrinogen(2-) + 3 dioxygen in the intracellular. protoporphyrinogen-IX:oxygen oxidoreductase (EC 1.3.3.4), encoded by E11023_03935 or MetaCyc_GJU4_790_MONOMER.
- 2 H(+) + dioxygen + coproporphyrinogen III(4-) <-> 2 CO(2) + 2 H2O + protoporphyrinogen(2-) in the intracellular. Coproporphyrinogen:oxygen oxidoreductase(decarboxylating) (EC 1.3.3.3), encoded by E11023_00275 or E11023_03940 or MetaCyc_GJU4_791_MONOMER.
- 2 CO(2) + 2 5'-deoxyadenosine + protoporphyrinogen(2-) + 2 L-methionine zwitterion <-> 2 S-adenosyl-L-methionine + coproporphyrinogen III(4-) in the intracellular. coproporphyrinogen-III:S-adenosyl-L-methionine oxidoreductase(decarboxylating) (EC 1.3.99.22), encoded by E11023_00275 or E11023_03940 or MetaCyc_GJU4_55_MONOMER.
- 4 H(+) + uroporphyrinogen III(8-) <-> 4 CO(2) + coproporphyrinogen III(4-) in the intracellular. Uroporphyrinogen-III carboxy-lyase (EC 4.1.1.37), encoded by E11023_03945 or MetaCyc_GJU4_792_MONOMER.
- 4 H(+) + uroporphyrinogen I <-> 4 CO(2) + coproporphyrinogen I in the intracellular. Uroporphyrinogen I carboxy-lyase (EC 4.1.1.37), encoded by E11023_03945 or MetaCyc_GJU4_792_MONOMER.
- Protoporphyrin + 3 Menaquinol <-> protoporphyrinogen(2-) + 3 Menaquinone in the intracellular. protoporphyrinogen IX:menaquinone oxidoreductase (EC 1.3.5.3), encoded by E11023_03935.
- H2O + uroporphyrinogen III(8-) <-> preuroporphyrinogen(8-) in the intracellular. Hydroxymethylbilane hydro-lyase(cyclizing) (EC 4.2.1.75), encoded by E11023_02260.
- H2O + 4 porphobilinogen(1-) <-> 4 NH4(+) + preuroporphyrinogen(8-) in the intracellular. porphobilinogen:(4-[2-carboxyethyl]-3-[carboxymethyl]pyrrol-2-yl)methyltransferase (hydrolysing) (EC 2.5.1.61, 4.2.1.24, 4.3.1.8), encoded by E11023_01545.
- H(+) + 2 H2O + porphobilinogen(1-) <-> 2 5-aminolevulinate in the intracellular. 5-aminolevulinate hydro-lyase (adding 5-aminolevulinate and cyclizing; porphobilinogen-forming) (EC 4.2.1.24), encoded by E11023_03340 or MetaCyc_GJU4_667_MONOMER.
- 5-aminolevulinate <-> (S)-4-amino-5-oxopentanoic acid zwitterion in the intracellular. (S)-4-Amino-5-oxopentanoate 4,5-aminomutase (EC 5.4.3.8), encoded by E11023_01080 or MetaCyc_GJU4_221_MONOMER.
- H(+) + NADPH + L-glutamyl-tRNA(Glu) <-> (S)-4-amino-5-oxopentanoic acid zwitterion + NADP(+) + tRNA(Glu) in the intracellular. L-glutamate-semialdehyde: NADP+ oxidoreductase(L-glutamyl-tRNA(Glu)-forming) (EC 1.2.1.70), encoded by E11023_03495 or MetaCyc_GJU4_699_MONOMER.
- ATP + L-glutamate + tRNA(Glu) <-> diphosphate(3-) + AMP + L-glutamyl-tRNA(Glu) in the intracellular. L-glutamate:tRNA(Glu) ligase (AMP-forming) (EC 6.1.1.17, 6.1.1.24), encoded by E11023_02325 or MetaCyc_GJU4_472_MONOMER.

Subsystem: Porphyrin and chlorophyll metabolism